One subsystem of 12842 (SBRG/Pseudomonas_putida_GEMs), a genome-scale metabolic model of an organism or community that the file does not name: 3 reactions and 3 genes.
The model file names no subsystems; reactions are grouped by the subsystem or pathway that their identifiers have in BiGG, VMH, KEGG or MetaCyc, so a group may be only a fragment of its pathway.

- H2O + L-Isoleucine + NAD+ ⇌ (S)-3-Methyl-2-oxopentanoate + H+ + NADH + Ammonium in the cytosol. Valine dehydrogenase (EC 1.4.1.9), encoded by PP_4617.
- Acetyl-CoA + H2O + 2,3,4,5-Tetrahydrodipicolinate → N Acetyl L 2 amino 6 oxopimelate + CoA in the cytosol. Tetrahydrodipicolinate acetyltransferase (EC 2.3.1.-, 2.3.1.89), encoded by 12633_01081.
- 3-Hydroxy-2-methylpropanoate + NAD+ → 2-Methyl-3-oxopropanoate + H+ + NADH in the cytosol. 3 hydroxyisobutyrate dehydrogenase, encoded by 12633_04695.

Subsystem: Amino acids and related molecules